ecModel_batch of yeastGEM (broke-why/cell_factory_design_tutorials): Reactions with no subsystem (part 2 of 11)
Organism: an organism or community that the file does not name
2912 reactions and 975 genes.

241. GMP synthase (No1)
   ATP + H2O + L-glutamine + xanthosine-5-phosphate + 0.00064599 prot_P38625 => AMP + diphosphate + GMP + 2 H+ + L-glutamate  (cytoplasm)
   Genes: GUA1

242. RNA pseudoreaction
   0.0445348 AMP + 0.0432762 CMP + 0.0445348 GMP + 0.0579921 UMP => RNA  (cytoplasm)

243. guanylate kinase (No1)
   ATP + GMP + 7.0502e-07 prot_P15454 => ADP + GDP  (cytoplasm)
   Genes: GUK1

244. guanylate kinase (GMP:dATP) (No1)
   dATP + GMP + 7.0502e-07 prot_P15454 => dADP + GDP  (cytoplasm)
   Genes: GUK1

245. dADP deamination
   dADP + H+ + H2O => ammonium + dIDP  (cytoplasm)

246. nucleoside diphosphate kinase (No1)
   ATP + dIDP + 1.0522e-06 prot_P36010 => ADP + dITP  (cytoplasm)
   Genes: YNK1

247. nucleoside diphosphate kinase (reversible) (No1)
   ADP + dITP + 2.0886e-05 prot_P36010 => ATP + dIDP  (cytoplasm)
   Genes: YNK1

248. nucleoside diphosphate kinase (No1)
   ATP + dADP + 1.0522e-06 prot_P36010 => ADP + dATP  (cytoplasm)
   Genes: YNK1

249. dATP deamination
   dATP + H+ + H2O => ammonium + dITP  (cytoplasm)

250. Inosine triphosphate pyrophosphatase (ITPase) (Inosine triphosphatase) (EC 3.6.1.9) (Hydroxylaminopurine sensitivity protein 1) (Non-canonical purine NTP pyrophosphatase) (Non-standard purine NTP pyrophosphatase) (Nucleoside-triphosphate diphosphatase) (Nucleoside-triphosphate pyrophosphatase) (NTPase) (No1)
   dATP + H2O + 6.1866e-07 prot_P47119 => dAMP + diphosphate + H+  (cytoplasm)
   Genes: HAM1

251. 5'-nucleotidase (dAMP)
   dAMP + H2O => 2'-deoxyadenosine + phosphate  (cytoplasm)

252. deoxyadenosine deaminase (No1)
   2'-deoxyadenosine + H+ + H2O + 5.0505e-05 prot_P53909 => 2'-deoxyinosine + ammonium  (cytoplasm)
   Genes: AAH1

253. DNA pseudoreaction
   0.0036 dAMP + 0.0024 dCMP + 0.0024 dGMP + 0.0036 dTMP => DNA  (cytoplasm)

254. deoxyadenylate kinase (No1)
   ATP + dAMP + 1.1111e-05 prot_Q12055 => ADP + dADP  (cytoplasm)
   Genes: FAP7

255. guanylate kinase (GMP:dATP) (reversible) (No1)
   dADP + GDP + 7.0502e-07 prot_P15454 => dATP + GMP  (cytoplasm)
   Genes: GUK1

256. Endopolyphosphatase (EC 3.6.1.10) (Deoxyadenosine triphosphate phosphohydrolase) (dATP phosphohydrolase) (EC 3.6.1.-) (Exopolyphosphatase) (EC 3.6.1.11) (Phosphate metabolism protein 5) (No1)
   dATP + H2O + 1.7921e-07 prot_Q04119 => dADP + H+ + phosphate  (cytoplasm)
   Genes: PPN1

257. deoxyadenylate kinase (reversible) (No1)
   ADP + dADP + 3.5476e-07 prot_Q12055 => ATP + dAMP  (cytoplasm)
   Genes: FAP7

258. 5'-nucleotidase (GMP) (No1)
   GMP + H2O + 3.3347e-07 prot_P40025 => guanosine + phosphate  (cytoplasm)
   Genes: PHM8

259. guanosine kinase
   ATP + guanosine => ADP + GMP + H+  (cytoplasm)

260. guanosine phosphorylase (No1)
   guanosine + phosphate + 4.7081e-06 prot_Q05788 => alpha-D-ribose 1-phosphate(2-) + guanine  (cytoplasm)
   Genes: PNP1

261. guanosine phosphorylase (reversible) (No1)
   alpha-D-ribose 1-phosphate(2-) + guanine + 1.7581e-06 prot_Q05788 => guanosine + phosphate  (cytoplasm)
   Genes: PNP1

262. inosine phosphorylase (reversible) (No1)
   alpha-D-ribose 1-phosphate(2-) + hypoxanthine + 2.1872e-06 prot_Q05788 => inosine + phosphate  (cytoplasm)
   Genes: PNP1

263. guanine deaminase (No1)
   guanine + H+ + H2O + 4.2801e-07 prot_Q07729 => 9H-xanthine + ammonium  (cytoplasm)
   Genes: GUD1

264. xanthine phosphoribosyltransferase (No1)
   9H-xanthine + PRPP + 9.5785e-05 prot_P47165 => diphosphate + xanthosine-5-phosphate  (cytoplasm)
   Genes: XPT1

265. guanine phosphoribosyltransferase (No1)
   guanine + PRPP + 3.6216e-06 prot_Q04178 => diphosphate + GMP  (cytoplasm)
   Genes: HPT1

266. glutamate decarboxylase (No1)
   H+ + L-glutamate + 4.6874e-06 prot_Q04792 => carbon dioxide + gamma-aminobutyrate  (cytoplasm)
   Genes: GAD1

267. 4-Aminobutyraldehyde:NAD+ oxidoreductase (reversible) (No1)
   gamma-aminobutyrate + 2 H+ + NADPH + 4.1152e-06 prot_Q04458 => 4-aminobutanal + H2O + NADP(+)  (cytoplasm)
   Genes: HFD1

268. 4-Aminobutyraldehyde:NAD+ oxidoreductase (No1)
   4-aminobutanal + H2O + NADP(+) + 4.1152e-06 prot_Q04458 => gamma-aminobutyrate + 2 H+ + NADPH  (cytoplasm)
   Genes: HFD1

269. 4-aminobutanal:NAD+ 1-oxidoreductase; 4-aminobutyraldehyde:NAD+ oxidoreductase (No1)
   4-aminobutanal + H2O + NAD + 4.1152e-06 prot_Q04458 => gamma-aminobutyrate + 2 H+ + NADH  (cytoplasm)
   Genes: HFD1

270. L-allo-threonine dehydrogenase (No1)
   L-allothreonine + NADP(+) + 5.2609e-06 prot_Q05016 => H+ + L-2-amino-3-oxobutanoate + NADPH  (cytoplasm)
   Genes: YMR226C

271. glycine C-acetyltransferase
   coenzyme A + L-2-amino-3-oxobutanoate => acetyl-CoA + L-glycine  (cytoplasm)

272. acetyl-CoA C-acetyltransferase (No1)
   2 acetyl-CoA + 3.0864e-07 prot_P41338 => acetoacetyl-CoA + coenzyme A  (cytoplasm)
   Genes: ERG10

273. hydroxymethylglutaryl CoA synthase (No1)
   acetoacetyl-CoA + acetyl-CoA + H2O + 0.00066934 prot_P54839 => 3-hydroxy-3-methylglutaryl-CoA + coenzyme A + H+  (cytoplasm)
   Genes: ERG13

274. hydroxymethylglutaryl CoA reductase (arm)
   3-hydroxy-3-methylglutaryl-CoA + 2 H+ + 2 NADPH => pmet_r_0558  (cytoplasm)
   Genes: HMG2 or HMG1

275. hydroxymethylglutaryl CoA reductase (No1)
   pmet_r_0558 + 6.00259e-06 prot_P12684 => (R)-mevalonate + coenzyme A + 2 NADP(+)  (cytoplasm)
   Genes: HMG2

276. mevalonate kinase (atp) (No1)
   (R)-mevalonate + ATP + 1.2684e-05 prot_P07277 => (R)-5-phosphomevalonic acid + ADP + H+  (cytoplasm)
   Genes: ERG12

277. phosphomevalonate kinase (No1)
   (R)-5-phosphomevalonic acid + ATP + 8.1699e-05 prot_P24521 => (R)-5-diphosphomevalonic acid + ADP  (cytoplasm)
   Genes: ERG8

278. mevalonate pyrophoshate decarboxylase (No1)
   (R)-5-diphosphomevalonic acid + ATP + 5.6689e-05 prot_P32377 => ADP + carbon dioxide + isopentenyl diphosphate + phosphate  (cytoplasm)
   Genes: MVD1

279. geranylgeranyltranstransferase
   geranylgeranyl diphosphate + isopentenyl diphosphate => diphosphate + pentaprenyl diphosphate  (cytoplasm)

280. dimethylallyltranstransferase (No1)
   isopentenyl diphosphate + prenyl diphosphate(3-) + 0.00025253 prot_P08524 => diphosphate + geranyl diphosphate  (cytoplasm)
   Genes: ERG20

281. geranyltranstransferase (No1)
   geranyl diphosphate + isopentenyl diphosphate + 0.00025253 prot_P08524 => farnesyl diphosphate + diphosphate  (cytoplasm)
   Genes: ERG20

282. farnesyltranstransferase (No1)
   farnesyl diphosphate + isopentenyl diphosphate + 8.4175e-05 prot_Q12051 => geranylgeranyl diphosphate + diphosphate  (cytoplasm)
   Genes: BTS1

283. squalene synthase (No1)
   2 farnesyl diphosphate + H+ + NADPH + 0.00016835 prot_P29704 => 2 diphosphate + NADP(+) + squalene  (cytoplasm)
   Genes: ERG9

284. L-serine dehydrogenase (No1)
   L-serine + NADP(+) + 2.5253e-05 prot_Q05016 => H+ + L-alpha-formylglycine + NADPH  (cytoplasm)
   Genes: YMR226C

285. methylenetetrahydrofolate dehydrogenase (NADP) (No1)
   5,10-methylenetetrahydrofolate + NADP(+) + 3.2015e-07 prot_P07245 => 5,10-methenyl-THF + NADPH  (cytoplasm)
   Genes: ADE3

286. methenyltetrahydrofolate cyclohydrolase (No1)
   5,10-methenyl-THF + H2O + 3.2015e-07 prot_P07245 => 10-formyl-THF + H+  (cytoplasm)
   Genes: ADE3

287. formate-tetrahydrofolate ligase (reversible) (No1)
   10-formyl-THF + ADP + phosphate + 3.2015e-07 prot_P07245 => ATP + formate + THF  (cytoplasm)
   Genes: ADE3

288. S-formylglutathione hydralase (reversible) (No1)
   formate + glutathione + H+ + 2.3946e-06 prot_P40363 => H2O + S-formylglutathione  (cytoplasm)
   Genes: YJL068C

289. glycine hydroxymethyltransferase (No1)
   L-serine + THF + 1.8519e-05 prot_P37291 => 5,10-methylenetetrahydrofolate + H2O + L-glycine  (cytoplasm)
   Genes: SHM2

290. 5,10-methylenetetrahydrofolate reductase (NADPH) (arm)
   5,10-methylenetetrahydrofolate + 2 H+ + NADPH => pmet_r_0080  (cytoplasm)
   Genes: MET13 or MET12

291. 5,10-methylenetetrahydrofolate reductase (NADPH) (No1)
   pmet_r_0080 + 1.7361e-06 prot_P53128 => 5-methyltetrahydrofolate + NADP(+)  (cytoplasm)
   Genes: MET13

292. methionine synthase (No1)
   5-methyltetrahydrofolate + L-homocysteine + 7.93651e-05 prot_P05694 => H+ + L-methionine + THF  (cytoplasm)
   Genes: MET6

293. methionyl-tRNA synthetase (No1)
   ATP + L-methionine + tRNA(Met) + 0.00067751 prot_P00958 => AMP + diphosphate + Met-tRNA(Met)  (cytoplasm)
   Genes: MES1

294. L-methionine:thioredoxin-disulfide S-oxidoreductase (No1)
   H2O + L-methionine + TRX1 disulphide + 1.5504e-05 prot_P40029 => TRX1 + L-methionine (S)-S-oxide  (cytoplasm)
   Genes: MXR1

295. ribonucleoside-triphosphate reductase (ATP)
   ATP + TRX1 => dATP + H2O + TRX1 disulphide  (cytoplasm)
   Genes: TRX2

296. thioredoxin reductase (NADPH) (arm)
   H+ + NADPH + TRX1 disulphide => pmet_r_1038  (cytoplasm)
   Genes: (TRR1 and TRX2) or (TRR1 and TRX1) or TRR1

297. thioredoxin reductase (NADPH) (No1)
   8.3417e-06 prot_P22803 + pmet_r_1038 + 8.3417e-06 prot_P29509 => NADP(+) + TRX1  (cytoplasm)
   Genes: TRR1 and TRX2

298. prephenate dehydrogenase (NADP) (No1)
   NADP(+) + prephenate + 1.0562e-05 prot_P20049 => 3-(4-hydroxyphenyl)pyruvate + carbon dioxide + NADPH  (cytoplasm)
   Genes: TYR1

299. 4-Hydroxyphenylpyruvate:oxygen oxidoreductase (hydroxylating,decarboxylating)
   3-(4-hydroxyphenyl)pyruvate + oxygen => carbon dioxide + homogentisate  (cytoplasm)

300. Homogentisate:oxygen 1,2-oxidoreductase (decyclizing)
   oxygen + homogentisate => H+ + 4-maleylacetoacetate  (cytoplasm)

301. 4-Maleylacetoacetate cis-trans-isomerase
   4-maleylacetoacetate => 4-fumarylacetoacetate  (cytoplasm)

302. 4-fumarylacetoacetate fumarylhydrolase
   H2O + 4-fumarylacetoacetate => fumarate + H+ + acetoacetate  (cytoplasm)

303. soluble fumarate reductase (No1)
   FADH2 + fumarate + 1.8038e-05 prot_P32614 => FAD + succinate  (cytoplasm)
   Genes: FRD1

304. soluble fumarate reductase (reversible) (No1)
   FAD + succinate + 1.8038e-05 prot_P32614 => FADH2 + fumarate  (cytoplasm)
   Genes: FRD1

305. adenylosuccinate lyase (reversible) (No1)
   AMP + fumarate + 9.5785e-05 prot_Q05911 => adenylo-succinate  (cytoplasm)
   Genes: ADE13

306. argininosuccinate lyase (reversible) (No1)
   fumarate + L-arginine + 9.4805e-08 prot_P04076 => (N(omega)-L-arginino)succinic acid  (cytoplasm)
   Genes: ARG4

307. argininosuccinate lyase (No1)
   (N(omega)-L-arginino)succinic acid + 9.4805e-08 prot_P04076 => fumarate + L-arginine  (cytoplasm)
   Genes: ARG4

308. ATP:L-arginine Nomega-phosphotransferase (reversible)
   ATP + L-arginine => ADP + H+ + N(omega)-phospho-L-arginine  (cytoplasm)

309. ATP:L-arginine Nomega-phosphotransferase
   ADP + H+ + N(omega)-phospho-L-arginine => ATP + L-arginine  (cytoplasm)

310. arginase (No1)
   H2O + L-arginine + 0.0010288 prot_P00812 => ornithine + urea  (cytoplasm)
   Genes: CAR1

311. ornithine carbamoyltransferase (No1)
   carbamoyl phosphate + ornithine + 3.3875e-06 prot_P05150 => H+ + L-citrulline + phosphate  (cytoplasm)
   Genes: ARG3

312. argininosuccinate synthase (No1)
   ATP + L-aspartate + L-citrulline + 1.6101e-05 prot_P22768 => (N(omega)-L-arginino)succinic acid + AMP + diphosphate + H+  (cytoplasm)
   Genes: ARG1

313. argininosuccinate synthase (reversible) (No1)
   (N(omega)-L-arginino)succinic acid + AMP + diphosphate + H+ + 1.6101e-05 prot_P22768 => ATP + L-aspartate + L-citrulline  (cytoplasm)
   Genes: ARG1

314. asparagine synthase (glutamine-hydrolysing) (arm)
   ATP + H2O + L-aspartate + L-glutamine => pmet_r_0211  (cytoplasm)
   Genes: ASN2 or ASN1

315. asparagine synthase (glutamine-hydrolysing) (No1)
   pmet_r_0211 + 0.0001634 prot_P49090 => AMP + diphosphate + H+ + L-asparagine + L-glutamate  (cytoplasm)
   Genes: ASN2

316. Asparaginyl-tRNA synthetase (No1)
   ATP + L-asparagine + tRNA(Asn) + 2.7503e-05 prot_P38707 => AMP + Asn-tRNA(Asn) + diphosphate  (cytoplasm)
   Genes: DED81

317. L-asparaginase (No1)
   H2O + L-asparagine + 8.7078e-05 prot_P38986 => ammonium + L-aspartate  (cytoplasm)
   Genes: ASP1

318. aspartate carbamoyltransferase (No1)
   carbamoyl phosphate + L-aspartate + 6.6613e-07 prot_P07259 => H+ + N-carbamoyl-L-aspartate + phosphate  (cytoplasm)
   Genes: URA2

319. dihydroorotase (reversible) (No1)
   H+ + N-carbamoyl-L-aspartate + 0.00011201 prot_P20051 => (S)-dihydroorotate + H2O  (cytoplasm)
   Genes: URA4

320. dihydroorotase (No1)
   (S)-dihydroorotate + H2O + 0.00014854 prot_P20051 => H+ + N-carbamoyl-L-aspartate  (cytoplasm)
   Genes: URA4

321. aspartate kinase (No1)
   ATP + L-aspartate + 1.2237e-06 prot_P10869 => 4-phospho-L-aspartate + ADP  (cytoplasm)
   Genes: HOM3

322. aspartate-semialdehyde dehydrogenase (No1)
   4-phospho-L-aspartate + H+ + NADPH + 1.4635e-06 prot_P13663 => L-aspartate 4-semialdehyde + NADP(+) + phosphate  (cytoplasm)
   Genes: HOM2

323. homoserine dehydrogenase (NADH) (No1)
   H+ + L-aspartate 4-semialdehyde + NADH + 1.2302e-05 prot_P31116 => L-homoserine + NAD  (cytoplasm)
   Genes: HOM6

324. homoserine kinase (No1)
   ATP + L-homoserine + 6.8083e-06 prot_P17423 => ADP + H+ + O-phospho-L-homoserine  (cytoplasm)
   Genes: THR1

325. threonine synthase (No1)
   H2O + O-phospho-L-homoserine + 6.8083e-08 prot_P16120 => L-threonine + phosphate  (cytoplasm)
   Genes: THR4

326. L-threonine deaminase (No1)
   L-threonine + 2.6455e-05 prot_P25379 => 2-oxobutanoate + ammonium  (cytoplasm)
   Genes: CHA1

327. threonine aldolase (No1)
   L-threonine + 6.4599e-06 prot_P37303 => acetaldehyde + L-glycine  (cytoplasm)
   Genes: GLY1

328. Thiamine thiazole synthase (Thiazole biosynthetic enzyme) (No1)
   L-glycine + NAD + Sulfur donor + 9.5785e-05 prot_P32318 => 3 H2O + nicotinamide + ADP-5-ethyl-4-methylthiazole-2-carboxylate  (cytoplasm)
   Genes: THI4

329. nicotinamidase (No1)
   H2O + nicotinamide + 7.3099e-05 prot_P53184 => ammonium + nicotinate  (cytoplasm)
   Genes: PNC1

330. NAPRtase (No1)
   H+ + nicotinate + PRPP + 0.0011111 prot_P39683 => diphosphate + nicotinic acid D-ribonucleotide  (cytoplasm)
   Genes: NPT1

331. nicotinate-nucleotide adenylyltransferase (arm)
   ATP + H+ + nicotinic acid D-ribonucleotide => pmet_r_0785  (cytoplasm)
   Genes: NMA2 or NMA1

332. nicotinate-nucleotide adenylyltransferase (No1)
   0.00011526 prot_P53204 + pmet_r_0785 => deamido-NAD(+) + diphosphate  (cytoplasm)
   Genes: NMA2

333. NAD synthase (No1)
   ATP + deamido-NAD(+) + H2O + L-glutamine + 4.3403e-05 prot_P38795 => AMP + diphosphate + H+ + L-glutamate + NAD  (cytoplasm)
   Genes: QNS1

334. glutamate dehydrogenase (NAD) (No1)
   H2O + L-glutamate + NAD + 1.1574e-05 prot_P33327 => 2-oxoglutarate + ammonium + H+ + NADH  (cytoplasm)
   Genes: GDH2

335. leucine transaminase (No1)
   2-oxoglutarate + L-leucine + 3.0933e-07 prot_P47176 => 4-methyl-2-oxopentanoate + L-glutamate  (cytoplasm)
   Genes: BAT2

336. 4-methyl-2-oxopentanoate decarboxylase (No1)
   4-methyl-2-oxopentanoate + H+ + 3.268e-05 prot_Q07471 => 3-methylbutanal + carbon dioxide  (cytoplasm)
   Genes: THI3

337. aldehyde dehydrogenase (isoamyl alcohol, NAD) (arm)
   3-methylbutanal + H+ + NADH => pmet_r_0179  (cytoplasm)
   Genes: ADH5 or SFA1 or ADH1

338. aldehyde dehydrogenase (isoamyl alcohol, NAD) (No1)
   3.1281e-05 prot_P38113 + pmet_r_0179 => isoamylol + NAD  (cytoplasm)
   Genes: ADH5

339. alcohol acetyltransferase (isoamyl alcohol) (arm)
   acetyl-CoA + isoamylol => pmet_r_0160  (cytoplasm)
   Genes: ATF2 or ATF1

340. alcohol acetyltransferase (isoamyl alcohol) (No1)
   7.1408e-08 prot_P53296 + pmet_r_0160 => coenzyme A + isoamyl acetate  (cytoplasm)
   Genes: ATF2

341. isoamyl acetate-hydrolyzing esterase (No1)
   H2O + isoamyl acetate + 2.8374e-07 prot_P41734 => acetate + H+ + isoamylol  (cytoplasm)
   Genes: IAH1

342. alcohol acetyltransferase (isoamyl alcohol) (No2)
   7.1408e-08 prot_P40353 + pmet_r_0160 => coenzyme A + isoamyl acetate  (cytoplasm)
   Genes: ATF1

343. aldehyde dehydrogenase (isoamyl alcohol, NAD) (No2)
   8.0515e-06 prot_P32771 + pmet_r_0179 => isoamylol + NAD  (cytoplasm)
   Genes: SFA1

344. aldehyde dehydrogenase (isoamyl alcohol, NAD) (No3)
   3.0864e-07 prot_P00330 + pmet_r_0179 => isoamylol + NAD  (cytoplasm)
   Genes: ADH1

345. aldehyde dehydrogenase (isoamyl alcohol, NADP) (arm)
   3-methylbutanal + H+ + NADPH => pmet_r_0181  (cytoplasm)
   Genes: ADH7 or ADH6

346. aldehyde dehydrogenase (isoamyl alcohol, NADP) (No1)
   2.8993e-08 prot_P25377 + pmet_r_0181 => isoamylol + NADP(+)  (cytoplasm)
   Genes: ADH7

347. succinate-semialdehyde dehydrogenase (NADP) (No1)
   H2O + NADP(+) + succinic semialdehyde + 1.2291e-05 prot_P38067 => 2 H+ + NADPH + succinate  (cytoplasm)
   Genes: UGA2

348. O-succinylhomoserine lyase (L-cysteine) (reversible) (arm)
   H+ + L-cystathionine + succinate => pmet_r_0815_REV  (cytoplasm)
   Genes: YLL058W or YML082W or CYS3

349. O-succinylhomoserine lyase (L-cysteine) (reversible) (No1)
   2.2957e-06 prot_Q12198 + pmet_r_0815_REV => L-cysteine + O-succinyl-L-homoserine  (cytoplasm)
   Genes: YLL058W

350. cystathionine gamma-synthase (No1)
   L-cysteine + O-acetyl-L-homoserine + 2.2957e-06 prot_P47164 => acetate + H+ + L-cystathionine  (cytoplasm)
   Genes: STR2

351. cysteinyl-tRNA synthetase (No1)
   ATP + L-cysteine + tRNA(Cys) + 2.6969e-05 prot_P53852 => AMP + Cys-tRNA(Cys) + diphosphate  (cytoplasm)
   Genes: YNL247W

352. phosphopantothenate-cysteine ligase (No1)
   (R)-4'-phosphopantothenic acid + CTP + L-cysteine + 0.00052411 prot_P40506 => CMP + diphosphate + H+ + N-[(R)-4-phosphonopantothenoyl]-L-cysteine  (cytoplasm)
   Genes: CAB2

353. phosphopantothenoylcysteine decarboxylase (arm)
   H+ + N-[(R)-4-phosphonopantothenoyl]-L-cysteine => pmet_r_0906  (cytoplasm)
   Genes: (CAB3 and SIS2 and VHS3) or (CAB3 and SIS2) or (CAB3 and VHS3) or CAB3

354. phosphopantothenoylcysteine decarboxylase (No1)
   pmet_r_0906 + 9.5785e-05 prot_P36024 + 9.5785e-05 prot_P36076 + 9.5785e-05 prot_Q08438 => carbon dioxide + pantetheine 4'-phosphate  (cytoplasm)
   Genes: CAB3 and SIS2 and VHS3

355. pantetheine-phosphate adenylyltransferase (No1)
   ATP + H+ + pantetheine 4'-phosphate + 5.7238e-05 prot_P53332 => 3'-dephospho-CoA + diphosphate  (cytoplasm)
   Genes: CAB4

356. dephospho-CoA kinase
   3'-dephospho-CoA + ATP => ADP + coenzyme A + H+  (cytoplasm)

357. phosphopantothenoylcysteine decarboxylase (No2)
   pmet_r_0906 + 9.5785e-05 prot_P36024 + 9.5785e-05 prot_P36076 => carbon dioxide + pantetheine 4'-phosphate  (cytoplasm)
   Genes: CAB3 and SIS2

358. phosphopantothenoylcysteine decarboxylase (No3)
   pmet_r_0906 + 9.5785e-05 prot_P36076 + 9.5785e-05 prot_Q08438 => carbon dioxide + pantetheine 4'-phosphate  (cytoplasm)
   Genes: CAB3 and VHS3

359. phosphopantothenoylcysteine decarboxylase (No4)
   pmet_r_0906 + 9.5785e-05 prot_P36076 => carbon dioxide + pantetheine 4'-phosphate  (cytoplasm)
   Genes: CAB3

360. L-cysteinylglycine dipeptidase (reversible) (No1)
   L-cysteine + L-glycine + 8.3417e-09 prot_P43616 => H2O + L-cysteinylglycine  (cytoplasm)
   Genes: DUG1

361. L-cysteinylglycine dipeptidase (No1)
   H2O + L-cysteinylglycine + 8.3417e-09 prot_P43616 => L-cysteine + L-glycine  (cytoplasm)
   Genes: DUG1

362. glycine hydroxymethyltransferase (reversible) (No1)
   5,10-methylenetetrahydrofolate + H2O + L-glycine + 1.7581e-05 prot_P37291 => L-serine + THF  (cytoplasm)
   Genes: SHM2

363. L-serine deaminase (No1)
   L-serine + 6.9444e-05 prot_P25379 => ammonium + pyruvate  (cytoplasm)
   Genes: CHA1

364. pyruvate:pyruvate acetaldehydetransferase (decarboxylating); (S)-2-acetolactate pyruvate-lyase (carboxylating)
   H+ + 2 pyruvate => carbon dioxide + (2S)-2-acetolactate  (cytoplasm)

365. pyruvate carboxylase (arm)
   ATP + bicarbonate + pyruvate => pmet_r_0958  (cytoplasm)
   Genes: PYC2 or PYC1

366. pyruvate carboxylase (No1)
   pmet_r_0958 + 4.6296e-06 prot_P32327 => ADP + H+ + oxaloacetate + phosphate  (cytoplasm)
   Genes: PYC2

367. phosphoenolpyruvate carboxykinase (No1)
   ATP + oxaloacetate + 4.4803e-06 prot_P10963 => ADP + carbon dioxide + phosphoenolpyruvate  (cytoplasm)
   Genes: PCK1

368. 3-deoxy-D-arabino-heptulosonate 7-phosphate synthetase (arm)
   D-erythrose 4-phosphate + H2O + phosphoenolpyruvate => pmet_r_0042  (cytoplasm)
   Genes: ARO4 or ARO3

369. 3-deoxy-D-arabino-heptulosonate 7-phosphate synthetase (No1)
   2.2769e-06 prot_P32449 + pmet_r_0042 => 7-phospho-2-dehydro-3-deoxy-D-arabino-heptonic acid + phosphate  (cytoplasm)
   Genes: ARO4

370. 3-dehydroquinate synthase (No1)
   7-phospho-2-dehydro-3-deoxy-D-arabino-heptonic acid + 8.9606e-07 prot_P08566 => 3-dehydroquinate + phosphate  (cytoplasm)
   Genes: ARO1

371. 3-dehydroquinate dehydratase (No1)
   3-dehydroquinate + 8.9606e-07 prot_P08566 => 3-dehydroshikimate + H2O  (cytoplasm)
   Genes: ARO1

372. shikimate dehydrogenase (No1)
   3-dehydroshikimate + H+ + NADPH + 2.898e-06 prot_P08566 => NADP(+) + shikimate  (cytoplasm)
   Genes: ARO1

373. Benzil reductase ((S)-benzoin forming) IRC24 (EC 1.1.1.320) (Increased recombination centers protein 24) (No1)
   NADP(+) + (S)-benzoin + 0.00010101 prot_P40580 => H+ + NADPH + benzil  (cytoplasm)
   Genes: IRC24

374. Benzil reductase ((S)-benzoin forming) IRC24 (EC 1.1.1.320) (Increased recombination centers protein 24) (reversible) (No1)
   H+ + NADPH + benzil + 0.00025961 prot_P40580 => NADP(+) + (S)-benzoin  (cytoplasm)
   Genes: IRC24

375. Pyridoxine:NADP+ 4-oxidoreductase (No1)
   NADP(+) + pyridoxine + 2.3304e-08 prot_Q06494 => H+ + NADPH + pyridoxal  (cytoplasm)
   Genes: YPR127W

376. pyridoxal oxidase (No1)
   ammonium + 2 H2O + 0.5 oxygen + pyridoxal + 0.00039683 prot_P38075 => 2 hydrogen peroxide + pyridoxamine  (cytoplasm)
   Genes: PDX3

377. pyridoxamine kinase
   ATP + pyridoxamine => ADP + H+ + pyridoxamine 5'-phosphate  (cytoplasm)

378. pyridoxamine phosphatase
   H2O + pyridoxamine 5'-phosphate => phosphate + pyridoxamine  (cytoplasm)

379. pyridoxamine 5'-phosphate oxidase (No1)
   H2O + oxygen + pyridoxamine 5'-phosphate + 0.0026969 prot_P38075 => ammonium + hydrogen peroxide + pyridoxal 5'-phosphate  (cytoplasm)
   Genes: PDX3

380. pyridoxine 5'-phosphate oxidase (reversible) (No1)
   hydrogen peroxide + pyridoxal 5'-phosphate + 8.4175e-06 prot_P38075 => oxygen + pyridoxine 5'-phosphate  (cytoplasm)
   Genes: PDX3

381. pyridoxine 5'-phosphate oxidase (No1)
   oxygen + pyridoxine 5'-phosphate + 0.00039683 prot_P38075 => hydrogen peroxide + pyridoxal 5'-phosphate  (cytoplasm)
   Genes: PDX3

382. D-ribose 5-phosphate,D-glyceraldehyde 3-phosphate pyridoxal 5-phosphate-lyase (glutamine-hydrolyzing) (reversible) (arm)
   H+ + 3 H2O + L-glutamate + phosphate + pyridoxal 5'-phosphate => pmet_r_4211_REV  (cytoplasm)
   Genes: SNO3 or SNO2

383. D-ribose 5-phosphate,D-glyceraldehyde 3-phosphate pyridoxal 5-phosphate-lyase (glutamine-hydrolyzing) (reversible) (No1)
   4.4452e-08 prot_P43544 + pmet_r_4211_REV => glyceraldehyde 3-phosphate + L-glutamine + aldehydo-D-ribose 5-phosphate  (cytoplasm)
   Genes: SNO3

384. transaldolase (arm)
   glyceraldehyde 3-phosphate + sedoheptulose 7-phosphate => pmet_r_1048  (cytoplasm)
   Genes: NQM1 or TAL1

385. transaldolase (No1)
   pmet_r_1048 + 2.1368e-05 prot_P53228 => D-erythrose 4-phosphate + D-fructose 6-phosphate  (cytoplasm)
   Genes: NQM1

386. transketolase 2 (arm)
   D-erythrose 4-phosphate + D-xylulose 5-phosphate => pmet_r_1050  (cytoplasm)
   Genes: TKL2 or TKL1

387. transketolase 2 (No1)
   4.0258e-06 prot_P33315 + pmet_r_1050 => D-fructose 6-phosphate + glyceraldehyde 3-phosphate  (cytoplasm)
   Genes: TKL2

388. D-tagatose 6-phosphate 4-epimerase (reversible)
   D-fructose 6-phosphate => D-tagatofuranose 6-phosphate  (cytoplasm)

389. D-tagatose 6-phosphate 4-epimerase
   D-tagatofuranose 6-phosphate => D-fructose 6-phosphate  (cytoplasm)

390. 6-phosphofructo-2-kinase (arm)
   ATP + D-fructose 6-phosphate => pmet_r_0090  (cytoplasm)
   Genes: PFK26 or PFK27

391. 6-phosphofructo-2-kinase (No1)
   pmet_r_0090 + 0.0019841 prot_P40433 => ADP + beta-D-fructose 2,6-bisphosphate + H+  (cytoplasm)
   Genes: PFK26

392. fructose-2,6-bisphosphate 2-phosphatase (arm)
   beta-D-fructose 2,6-bisphosphate + H2O => pmet_r_0448  (cytoplasm)
   Genes: YLR345W or FBP26

393. fructose-2,6-bisphosphate 2-phosphatase (No1)
   pmet_r_0448 + 2.1368e-05 prot_Q06137 => D-fructose 6-phosphate + phosphate  (cytoplasm)
   Genes: YLR345W

394. glutamine-fructose-6-phosphate transaminase (arm)
   D-fructose 6-phosphate + L-glutamine => pmet_r_0477  (cytoplasm)
   Genes: YMR084W or GFA1

395. glutamine-fructose-6-phosphate transaminase (No1)
   pmet_r_0477 + 7.8247e-06 prot_A2P2R3 => alpha-D-glucosamine 6-phosphate + L-glutamate  (cytoplasm)
   Genes: YMR084W

396. glucosamine-6-phosphate deaminase
   alpha-D-glucosamine 6-phosphate + H2O => ammonium + D-fructose 6-phosphate  (cytoplasm)

397. phosphofructokinase (arm)
   ATP + D-fructose 6-phosphate => pmet_r_0886  (cytoplasm)
   Genes: PFK2 or (PFK1 and PFK2)

398. phosphofructokinase (No1)
   pmet_r_0886 + 7.7809e-07 prot_P16862 => ADP + D-fructose 1,6-bisphosphate + H+  (cytoplasm)
   Genes: PFK2

399. fructose-bisphosphatase (No1)
   D-fructose 1,6-bisphosphate + H2O + 3.9853e-06 prot_P09201 => D-fructose 6-phosphate + phosphate  (cytoplasm)
   Genes: FBP1

400. glucose-6-phosphate isomerase (reversible) (No1)
   D-fructose 6-phosphate + 4.0552e-07 prot_P12709 => D-glucose 6-phosphate  (cytoplasm)
   Genes: PGI1

401. alpha,alpha-trehalose-phosphate synthase (UDP-forming) (arm)
   D-glucose 6-phosphate + UDP-D-glucose => pmet_r_0195  (cytoplasm)
   Genes: (TPS1 and TPS2 and TSL1) or (TPS1 and TPS2 and TPS3)

402. alpha,alpha-trehalose-phosphate synthase (UDP-forming) (No1)
   pmet_r_0195 + 1.7637e-06 prot_P31688 + 1.7637e-06 prot_P38427 + 1.7637e-06 prot_Q00764 => alpha,alpha-trehalose 6-phosphate + H+ + UDP  (cytoplasm)
   Genes: TPS1 and TPS2 and TSL1

403. trehalose-phosphatase (arm)
   alpha,alpha-trehalose 6-phosphate + H2O => pmet_r_1051  (cytoplasm)
   Genes: (TPS1 and TPS2 and TSL1) or (TPS1 and TPS2 and TPS3)

404. trehalose-phosphatase (No1)
   1.7637e-06 prot_P31688 + 1.7637e-06 prot_P38427 + 1.7637e-06 prot_Q00764 + pmet_r_1051 => phosphate + trehalose  (cytoplasm)
   Genes: TPS1 and TPS2 and TSL1

405. alpha,alpha-trehalase (No1)
   H2O + trehalose + 0.000289662 prot_P32356 => 2 D-glucose  (cytoplasm)
   Genes: NTH1

406. beta-glucosidase (methyl-alpha-D-glucoside) (reversible)
   D-glucose + methanol => H2O + methyl alpha-D-glucopyranoside  (cytoplasm)

407. beta-glucosidase (methyl-alpha-D-glucoside)
   H2O + methyl alpha-D-glucopyranoside => D-glucose + methanol  (cytoplasm)

408. hexokinase (D-glucose:ATP) (arm)
   ATP + D-glucose => pmet_r_0534  (cytoplasm)
   Genes: YLR446W or GLK1 or HXK1 or HXK2

409. hexokinase (D-glucose:ATP) (No1)
   0.00016633 prot_Q06204 + pmet_r_0534 => ADP + D-glucose 6-phosphate + H+  (cytoplasm)
   Genes: YLR446W

410. glucose-6-phosphate isomerase (No1)
   D-glucose 6-phosphate + 4.0552e-07 prot_P12709 => D-fructose 6-phosphate  (cytoplasm)
   Genes: PGI1

411. mannose-6-phosphate isomerase (reversible) (No1)
   D-fructose 6-phosphate + 1.9701e-06 prot_P29952 => D-mannose 6-phosphate  (cytoplasm)
   Genes: PMI40

412. mannose-6-phosphate isomerase (No1)
   D-mannose 6-phosphate + 1.3889e-05 prot_P29952 => D-fructose 6-phosphate  (cytoplasm)
   Genes: PMI40

413. transaldolase (reversible) (arm)
   D-erythrose 4-phosphate + D-fructose 6-phosphate => pmet_r_1048_REV  (cytoplasm)
   Genes: NQM1 or TAL1

414. transaldolase (reversible) (No1)
   1.213e-05 prot_P53228 + pmet_r_1048_REV => glyceraldehyde 3-phosphate + sedoheptulose 7-phosphate  (cytoplasm)
   Genes: NQM1

415. D-ribose 5-phosphate,D-glyceraldehyde 3-phosphate pyridoxal 5-phosphate-lyase (glutamine-hydrolyzing) (arm)
   glyceraldehyde 3-phosphate + L-glutamine + aldehydo-D-ribose 5-phosphate => pmet_r_4211  (cytoplasm)
   Genes: SNO3 or SNO2

416. D-ribose 5-phosphate,D-glyceraldehyde 3-phosphate pyridoxal 5-phosphate-lyase (glutamine-hydrolyzing) (No1)
   4.4452e-08 prot_P43544 + pmet_r_4211 => H+ + 3 H2O + L-glutamate + phosphate + pyridoxal 5'-phosphate  (cytoplasm)
   Genes: SNO3

417. glutamine synthetase (No1)
   ammonium + ATP + L-glutamate + 5.2709e-06 prot_P32288 => ADP + H+ + L-glutamine + phosphate  (cytoplasm)
   Genes: GLN1

418. 4-amino-4-deoxychorismate synthase (No1)
   chorismate + L-glutamine + 0.01634 prot_P37254 => 4-amino-4-deoxychorismate + L-glutamate  (cytoplasm)
   Genes: ABZ1

419. 4-aminobenzoate synthase (No1)
   4-amino-4-deoxychorismate + 0.010064 prot_Q03266 => 4-aminobenzoate + H+ + pyruvate  (cytoplasm)
   Genes: ABZ2

420. pyruvate decarboxylase (arm)
   H+ + pyruvate => pmet_r_0959  (cytoplasm)
   Genes: PDC6 or PDC1 or PDC5

421. pyruvate decarboxylase (No1)
   4.4803e-06 prot_P26263 + pmet_r_0959 => acetaldehyde + carbon dioxide  (cytoplasm)
   Genes: PDC6

422. pyruvate decarboxylase (No2)
   1.91571e-06 prot_P06169 + pmet_r_0959 => acetaldehyde + carbon dioxide  (cytoplasm)
   Genes: PDC1

423. pyruvate decarboxylase (No3)
   4.4803e-06 prot_P16467 + pmet_r_0959 => acetaldehyde + carbon dioxide  (cytoplasm)
   Genes: PDC5

424. kynurenine aminotransferase (No1)
   L-kynurenine + pyruvate + 1.382e-06 prot_P47039 => L-alanine + kynurenic acid  (cytoplasm)
   Genes: BNA3

425. 8-amino-7-oxononanoate synthase
   L-alanine + pimeloyl-CoA => 8-amino-7-oxononanoate + carbon dioxide + coenzyme A + 4 H+  (cytoplasm)
   Genes: YAR069W-A or YHR214W-F

426. adenosylmethionine-8-amino-7-oxononanoate transaminase (No1)
   8-amino-7-oxononanoate + S-adenosyl-L-methionine + 0.23148 prot_P50277 => 7,8-diaminononanoate + S-adenosyl-4-methylthio-2-oxobutanoate  (cytoplasm)
   Genes: BIO3

427. dethiobiotin synthase (No1)
   7,8-diaminononanoate + ATP + carbon dioxide + 0.19841 prot_P53630 => ADP + dethiobiotin + 3 H+ + phosphate  (cytoplasm)
   Genes: BIO4

428. biotin synthase (No1)
   dethiobiotin + polysulphur + 0.50505 prot_P32451 => biotin + 2 H+  (cytoplasm)
   Genes: BIO2

429. biotin-[acetyl-CoA-carboxylase] ligase (No1)
   ATP + biotin + H+ + 6.1728e-10 prot_P48445 => biotinyl-5'-AMP + diphosphate  (cytoplasm)
   Genes: BPL1

430. biotin synthase (reversible) (No1)
   biotin + 2 H+ + 0.50505 prot_P32451 => dethiobiotin + polysulphur  (cytoplasm)
   Genes: BIO2

431. dethiobiotin synthase (reversible) (No1)
   ADP + dethiobiotin + 3 H+ + phosphate + 0.19841 prot_P53630 => 7,8-diaminononanoate + ATP + carbon dioxide  (cytoplasm)
   Genes: BIO4

432. adenosylmethionine-8-amino-7-oxononanoate transaminase (reversible) (No1)
   7,8-diaminononanoate + S-adenosyl-4-methylthio-2-oxobutanoate + 0.23148 prot_P50277 => 8-amino-7-oxononanoate + S-adenosyl-L-methionine  (cytoplasm)
   Genes: BIO3

433. diphthine synthase (No1)
   2-(3-amino-3-carboxypropyl)-L-histidine + S-adenosyl-L-methionine + 3.9683e-05 prot_P32469 => 2-[3-carboxy-3-(methylammonio)propyl]-L-histidine + H+ + S-adenosyl-L-homocysteine  (cytoplasm)
   Genes: DPH5

434. S-Adenosyl-L-methionine:protein-C-terminal-S-farnesyl-L-cysteine O-methyltransferase (reversible) (No1)
   S-adenosyl-L-homocysteine + Protein C-terminal S-farnesyl-L-cysteine methyl ester + 0.0006132 prot_P32584 => S-adenosyl-L-methionine + Protein C-terminal S-farnesyl-L-cysteine  (cytoplasm)
   Genes: STE14

435. hnRNP arginine N-methyltransferase (No1)
   L-histidine + S-adenosyl-L-methionine + 3.9683e-05 prot_P38074 => H+ + N(pros)-methyl-L-histidine + S-adenosyl-L-homocysteine  (cytoplasm)
   Genes: HMT1

436. S-adenosyl-L-methionine:carnosine N-methyltransferase (reversible) (No1)
   H+ + S-adenosyl-L-homocysteine + anserine + 0.0035613 prot_P53934 => S-adenosyl-L-methionine + carnosine  (cytoplasm)
   Genes: YNL092W

437. homocysteine S-methyltransferase (arm)
   L-homocysteine + S-adenosyl-L-methionine => pmet_r_0544  (cytoplasm)
   Genes: MHT1 or SAM4

438. homocysteine S-methyltransferase (No1)
   pmet_r_0544 + 0.00073099 prot_Q12525 => H+ + L-methionine + S-adenosyl-L-homocysteine  (cytoplasm)
   Genes: MHT1

439. L-methionine:oxidized-thioredoxin S-oxidoreductase (No1)
   H2O + L-methionine + TRX1 disulphide + 1.9841e-05 prot_P36088 => TRX1 + L-Methionine S-oxide  (cytoplasm)
   Genes: YKL069W

440. ribonucleoside-triphosphate reductase (CTP)
   CTP + TRX1 => dCTP + H2O + TRX1 disulphide  (cytoplasm)
   Genes: TRX2

441. dCTP deaminase (No1)
   dCTP + H+ + H2O + 4.8733e-05 prot_P06773 => ammonium + dUTP  (cytoplasm)
   Genes: DCD1

442. dUTP diphosphatase (arm)
   dUTP + H2O => pmet_r_0364  (cytoplasm)
   Genes: HAM1 or DUT1

443. dUTP diphosphatase (No1)
   pmet_r_0364 + 6.1866e-07 prot_P47119 => diphosphate + dUMP + H+  (cytoplasm)
   Genes: HAM1

444. 5'-nucleotidase (dUMP)
   dUMP + H2O => 2'-deoxyuridine + phosphate  (cytoplasm)

445. deoxyuridine kinase (ATP:deoxyuridine)
   2'-deoxyuridine + ATP => ADP + dUMP + H+  (cytoplasm)

446. thymidylate synthase (No1)
   5,10-methylenetetrahydrofolate + dUMP + 5.787e-06 prot_P06785 => dihydrofolic acid + dTMP  (cytoplasm)
   Genes: CDC21

447. 5'-nucleotidase (dTMP)
   dTMP + H2O => phosphate + thymidine  (cytoplasm)

448. thymidine kinase (ATP:thymidine)
   ATP + thymidine => ADP + dTMP + H+  (cytoplasm)

449. dTMP kinase (No1)
   ATP + dTMP + 8.1699e-05 prot_P00572 => ADP + dTDP  (cytoplasm)
   Genes: CDC8

450. nucleoside diphosphate kinase (No1)
   ATP + dTDP + 2.0886e-05 prot_P36010 => ADP + dTTP  (cytoplasm)
   Genes: YNK1

451. dTTP diphosphohydrolase (No1)
   dTTP + H2O + 6.4599e-06 prot_P47119 => diphosphate + dTMP + H+  (cytoplasm)
   Genes: HAM1

452. uridylate kinase (dUMP) (No1)
   ATP + dUMP + 4.7893e-05 prot_P15700 => ADP + dUDP  (cytoplasm)
   Genes: URA6

453. nucleoside diphosphate kinase (No1)
   ATP + dUDP + 1.0522e-06 prot_P36010 => ADP + dUTP  (cytoplasm)
   Genes: YNK1

454. nucleoside diphosphate kinase (reversible) (No1)
   ADP + dUTP + 2.0886e-05 prot_P36010 => ATP + dUDP  (cytoplasm)
   Genes: YNK1

455. dCMP deaminase (reversible) (No1)
   ammonium + dUMP + 1.9841e-07 prot_P06773 => dCMP + H+ + H2O  (cytoplasm)
   Genes: DCD1

456. 5'-nucleotidase (dCMP)
   dCMP + H2O => deoxycytidine + phosphate  (cytoplasm)

457. deoxycytidine deaminase (No1)
   deoxycytidine + H+ + H2O + 9.3478e-05 prot_Q06549 => 2'-deoxyuridine + ammonium  (cytoplasm)
   Genes: CDD1

458. cytidylate kinase (dCMP)
   ATP + dCMP => ADP + dCDP  (cytoplasm)

459. cytidylate kinase (dCMP) (reversible)
   ADP + dCDP => ATP + dCMP  (cytoplasm)

460. dCMP deaminase (No1)
   dCMP + H+ + H2O + 1.9841e-07 prot_P06773 => ammonium + dUMP  (cytoplasm)
   Genes: DCD1

461. nucleoside diphosphate kinase (No1)
   ATP + dCDP + 1.0522e-06 prot_P36010 => ADP + dCTP  (cytoplasm)
   Genes: YNK1

462. dUTP diphosphatase (No2)
   pmet_r_0364 + 2.8935e-05 prot_P33317 => diphosphate + dUMP + H+  (cytoplasm)
   Genes: DUT1

463. ribonucleoside-triphosphate reductase (GTP)
   GTP + TRX1 => dGTP + H2O + TRX1 disulphide  (cytoplasm)
   Genes: TRX2

464. nucleoside-triphosphatase (dGTP)
   dGTP + H2O => dGDP + H+ + phosphate  (cytoplasm)

465. nucleoside-diphosphatase (dGDP)
   dGDP + H2O => dGMP + H+ + phosphate  (cytoplasm)

466. 5'-nucleotidase (dGMP)
   dGMP + H2O => 2'-deoxyguanosine + phosphate  (cytoplasm)

467. deoxyguanylate kinase (dGMP:ATP) (No1)
   ATP + dGMP + 3.0864e-06 prot_P15454 => ADP + dGDP  (cytoplasm)
   Genes: GUK1

468. nucleoside diphosphate kinase (No1)
   ATP + dGDP + 1.0522e-06 prot_P36010 => ADP + dGTP  (cytoplasm)
   Genes: YNK1

469. 2'-Deoxyguanosine 5'-triphosphate diphosphohydrolase (No1)
   dGTP + H2O + 6.1866e-07 prot_P47119 => dGMP + diphosphate + H+  (cytoplasm)
   Genes: HAM1

470. deoxyguanylate kinase (dGMP:ATP) (reversible) (No1)
   ADP + dGDP + 7.0502e-07 prot_P15454 => ATP + dGMP  (cytoplasm)
   Genes: GUK1

471. ribonucleoside-triphosphate reductase (UTP)
   UTP + TRX1 => dUTP + H2O + TRX1 disulphide  (cytoplasm)
   Genes: TRX2

472. hydrogen peroxide reductase (thioredoxin) (arm)
   hydrogen peroxide + TRX1 => pmet_r_0550  (cytoplasm)
   Genes: (TSA2 and TRX2) or (TSA2 and TRX1)

473. hydrogen peroxide reductase (thioredoxin) (No1)
   pmet_r_0550 + 2.9026e-07 prot_P22803 + 2.9026e-07 prot_Q04120 => 2 H2O + TRX1 disulphide  (cytoplasm)
   Genes: TSA2 and TRX2

474. hydrogen peroxide reductase (thioredoxin) (No2)
   pmet_r_0550 + 2.9026e-07 prot_Q04120 + 2.9026e-07 prot_P22217 => 2 H2O + TRX1 disulphide  (cytoplasm)
   Genes: TSA2 and TRX1

475. phosphoadenylyl-sulfate reductase (thioredoxin) (arm)
   3'-phospho-5'-adenylyl sulfate + TRX1 => pmet_r_0883  (cytoplasm)
   Genes: (TRX2 and MET16) or (TRX1 and MET16)

476. phosphoadenylyl-sulfate reductase (thioredoxin) (No1)
   7.9365e-05 prot_P22803 + pmet_r_0883 + 7.9365e-05 prot_P18408 => adenosine 3',5'-bismonophosphate + 2 H+ + sulphite + TRX1 disulphide  (cytoplasm)
   Genes: TRX2 and MET16

477. 3',5'-bisphosphate nucleotidase (No1)
   adenosine 3',5'-bismonophosphate + H2O + 2.5253e-05 prot_P32179 => AMP + phosphate  (cytoplasm)
   Genes: MET22

478. sulfite reductase (NADPH2) (No1)
   5 H+ + 3 NADPH + sulphite + 1.7806e-06 prot_P39692 + 1.7806e-06 prot_P47169 => 3 H2O + hydrogen sulfide + 3 NADP(+)  (cytoplasm)
   Genes: MET10 and MET5

479. Hydrogen sulfide oxidation
   hydrogen sulfide + 2 oxygen => H+ + sulphate  (cytoplasm)

480. ion pseudoreaction
   3.04e-05 iron(2+) + 0.00363 potassium + 0.00397 sodium + 0.02 sulphate + 0.00129 chloride + 0.00273 Mn(2+) + 0.000748 Zn(2+) + 0.000217 Ca(2+) + 0.00124254 Mg(2+) + 0.000659 Cu2(+) => ion  (cytoplasm)

481. sulfate adenylyltransferase (No1)
   ATP + H+ + sulphate + 1.1384e-05 prot_P08536 => 5'-adenylyl sulfate + diphosphate  (cytoplasm)
   Genes: MET3

482. adenylyl-sulfate kinase (No1)
   5'-adenylyl sulfate + ATP + 6.3131e-05 prot_Q02196 => 3'-phospho-5'-adenylyl sulfate + ADP + H+  (cytoplasm)
   Genes: MET14

483. sulfate adenylyltransferase (ADP) (No1)
   ADP + H+ + sulphate + 2.8935e-06 prot_P16550 => 5'-adenylyl sulfate + phosphate  (cytoplasm)
   Genes: APA1

484. cysteine synthase (No1)
   hydrogen sulfide + O-acetyl-L-serine + 1.1973e-06 prot_P06106 => acetate + H+ + L-cysteine  (cytoplasm)
   Genes: MET17

485. O-acetylhomoserine (thiol)-lyase (No1)
   hydrogen sulfide + O-acetyl-L-homoserine + 2.3148e-05 prot_P06106 => acetate + H+ + L-homocysteine  (cytoplasm)
   Genes: MET17